CL_bin_27_pep (JianfengLiu1/Biohydrogen_GEMs_iMeta): Nucleotide Salvage Pathway
Organism: an organism or community that the file does not name
77 reactions and 32 genes.
The model file names no subsystems; reactions are grouped by the subsystem or pathway that their identifiers have in BiGG, VMH, KEGG or MetaCyc, so a group may be only a fragment of its pathway.

1. Adenylate kinase (ADK1), EC 2.7.4.3
   AMP + ATP <-> 2 ADP  (cytosol)
   Genes: CL_bin_27_GM001396

2. Adentylate kinase (GTP) (ADK3), EC 2.7.4.10, 2.7.4.4
   AMP + GTP <-> ADP + GDP  (cytosol)
   Genes: CL_bin_27_GM001048 or CL_bin_27_GM001396

3. Ap4A synthetase (AP4AS), EC 2.7.7
   2 ATP + H+ -> P1,P4-Bis(5'-adenosyl) tetraphosphate + Diphosphate  (cytosol)
   Genes: CL_bin_27_GM000500

4. Ap4A hydrolase (AP4AH), EC 3.6.1.41
   P1,P4-Bis(5'-adenosyl) tetraphosphate + H2O -> 2 ADP + 2 H+  (cytosol)

5. ATP amine hydrolysis (spontaneous) (ATPHs), EC 3.5.4.17, 3.5.4.18
   ATP + H2O + H+ -> ITP + Ammonium  (cytosol)
   Genes: none (spontaneous)

6. Adentylate kinase (ITP) (ADK4)
   AMP + ITP <-> ADP + IDP  (cytosol)
   Genes: CL_bin_27_GM001396

7. Nucleoside-triphosphatase (ITP) (NTP10), EC 3.6.1.5
   H2O + ITP -> H+ + IDP + Phosphate  (cytosol)
   Genes: CL_bin_27_GM000741

8. Nucleoside triphosphate pyrophosphorylase (itp) (NTPP9), EC 3.6.1.-, 3.6.1.8, 3.6.1.9
   H2O + ITP -> H+ + IMP + Diphosphate  (cytosol)
   Genes: CL_bin_27_GM000745 or CL_bin_27_GM001580

9. 5'-nucleotidase (IMP) (NTD11), EC 3.1.3.5, 3.1.3.99
   H2O + IMP -> Inosine + Phosphate  (cytosol)
   Genes: CL_bin_27_GM000684 or CL_bin_27_GM000968

10. Purine-nucleoside phosphorylase (Inosine) (PUNP5), EC 2.4.2.1, 2.4.2.15
   Inosine + Phosphate <-> Hypoxanthine + Alpha-D-Ribose 1-phosphate  (cytosol)
   Genes: CL_bin_27_GM000568

11. Hypoxanthine phosphoribosyltransferase (Hypoxanthine) (HXPRT), EC 2.4.2.8
   Hypoxanthine + 5-Phospho-alpha-D-ribose 1-diphosphate -> IMP + Diphosphate  (cytosol)
   Genes: CL_bin_27_GM001395

12. Purine-nucleoside phosphorylase (Deoxyinosine) (PUNP6), EC 2.4.2.1, 2.4.2.4
   Deoxyinosine + Phosphate <-> 2-Deoxy-D-ribose 1-phosphate + Hypoxanthine  (cytosol)
   Genes: CL_bin_27_GM000568

13. Deoxyuridine phosphorylase (DURIPP), EC 2.4.2.1, 2.4.2.2, 2.4.2.3, 2.4.2.4
   Deoxyuridine + Phosphate <-> 2-Deoxy-D-ribose 1-phosphate + Uracil  (cytosol)
   Genes: CL_bin_27_GM000568

14. Purine-nucleoside phosphorylase (Deoxyadenosine) (PUNP2), EC 2.4.2.1
   Deoxyadenosine + Phosphate <-> 2-Deoxy-D-ribose 1-phosphate + Adenine  (cytosol)
   Genes: CL_bin_27_GM000568

15. Purine-nucleoside phosphorylase (Deoxyguanosine) (PUNP4), EC 2.4.2.1, 2.4.2.4
   Deoxyguanosine + Phosphate <-> 2-Deoxy-D-ribose 1-phosphate + Guanine  (cytosol)
   Genes: CL_bin_27_GM000568

16. Guanine deaminase (GUAD), EC 3.5.4.3
   Guanine + H2O + H+ -> Ammonium + Xanthine  (cytosol)
   Genes: CL_bin_27_GM000482

17. Purine-nucleoside phosphorylase (Xanthosine) (PUNP7), EC 2.4.2.-, 2.4.2.1
   Phosphate + Xanthosine <-> Alpha-D-Ribose 1-phosphate + Xanthine  (cytosol)
   Genes: CL_bin_27_GM000568

18. Purine-nucleoside phosphorylase (Adenosine) (PUNP1), EC 2.4.2.1
   Adenosine + Phosphate <-> Adenine + Alpha-D-Ribose 1-phosphate  (cytosol)
   Genes: CL_bin_27_GM000568

19. Purine-nucleoside phosphorylase (Guanosine) (PUNP3), EC 2.4.2.1, 2.4.2.15
   Guanosine + Phosphate <-> Guanine + Alpha-D-Ribose 1-phosphate  (cytosol)
   Genes: CL_bin_27_GM000568

20. Guanine phosphoribosyltransferase (GUAPRT), EC 2.4.2.22, 2.4.2.7, 2.4.2.8
   Guanine + 5-Phospho-alpha-D-ribose 1-diphosphate -> GMP + Diphosphate  (cytosol)
   Genes: CL_bin_27_GM001395

21. Guanylate kinase (GMP:ATP) (GK1), EC 2.7.4.8
   ATP + GMP <-> ADP + GDP  (cytosol)
   Genes: CL_bin_27_GM001048

22. 5'-nucleotidase (GMP) (NTD9), EC 3.1.3.5
   GMP + H2O -> Guanosine + Phosphate  (cytosol)
   Genes: CL_bin_27_GM000684 or CL_bin_27_GM000968

23. Xanthine phosphoribosyltransferase (XPPT), EC 2.4.2.22, 2.4.2.8
   5-Phospho-alpha-D-ribose 1-diphosphate + Xanthine -> Diphosphate + Xanthosine 5'-phosphate  (cytosol)

24. 5'-nucleotidase (XMP) (NTD10), EC 3.1.3.5
   H2O + Xanthosine 5'-phosphate -> Phosphate + Xanthosine  (cytosol)
   Genes: CL_bin_27_GM000684 or CL_bin_27_GM000968

25. Cytosine deaminase (CSND), EC 3.5.4.1
   Cytosine + H2O + H+ -> Ammonium + Uracil  (cytosol)
   Genes: CL_bin_27_GM000756

26. Cytidylate kinase (CMP) (CYTK1), EC 2.7.4.14, 2.7.4.25
   ATP + CMP <-> ADP + CDP  (cytosol)
   Genes: CL_bin_27_GM001385

27. Ribonucleoside-diphosphate reductase (CDP) (RNDR3), EC 1.17.4.1
   CDP + Reduced thioredoxin -> DCDP + H2O + Oxidized thioredoxin  (cytosol)
   Genes: CL_bin_27_GM000771 or CL_bin_27_GM000772 or CL_bin_27_GM001216

28. Cytidylate kinase (dCMP) (CYTK2), EC 2.7.4.13, 2.7.4.14, 2.7.4.25
   ATP + DCMP <-> ADP + DCDP  (cytosol)
   Genes: CL_bin_27_GM001385

29. GTP amine hydrolysis (spontaneous) (GTPHs)
   GTP + H2O + H+ -> Ammonium + XTP  (cytosol)
   Genes: none (spontaneous)

30. Nucleoside triphosphate pyrophosphorylase (xtp) (NTPP11), EC 3.6.1.-, 3.6.1.66
   H2O + XTP -> H+ + Diphosphate + Xanthosine 5'-phosphate  (cytosol)
   Genes: CL_bin_27_GM000745

31. Nicotinate-nucleotide adenylyltransferase (NNATr), EC 2.7.7.1, 2.7.7.18
   ATP + H+ + Nicotinate D-ribonucleotide <-> Deamino-NAD+ + Diphosphate  (cytosol)

32. 5'-nucleotidase (CMP) (NTD4), EC 3.1.3.5, 3.1.3.91
   CMP + H2O -> Cytidine + Phosphate  (cytosol)
   Genes: CL_bin_27_GM000684 or CL_bin_27_GM000968

33. ATP:cytidine 5'-phosphotransferase (CYTDK1), EC 2.7.1.213, 2.7.1.48
   ATP + Cytidine -> ADP + CMP + H+  (cytosol)
   Genes: CL_bin_27_GM000676 or CL_bin_27_GM001275

34. Cytidine kinase (GTP) (CYTDK2), EC 2.7.1.213, 2.7.1.48
   Cytidine + GTP -> CMP + GDP + H+  (cytosol)
   Genes: CL_bin_27_GM000676 or CL_bin_27_GM001275

35. 5'-nucleotidase (AMP) (NTD7), EC 3.1.3.5
   AMP + H2O -> Adenosine + Phosphate  (cytosol)
   Genes: CL_bin_27_GM000684 or CL_bin_27_GM000968

36. Adenosine kinase (ADNK1), EC 2.7.1.20, 2.7.1.74
   Adenosine + ATP -> ADP + AMP + H+  (cytosol)
   Genes: CL_bin_27_GM001280 or CL_bin_27_GM001396

37. Nucleoside-triphosphatase (GTP) (NTP3), EC 3.6.1.15, 3.6.1.5, 3.6.5.1, 3.6.5.2, 3.6.5.3, 3.6.5.4, 3.6.5.5, 3.6.5.6
   GTP + H2O -> GDP + H+ + Phosphate  (cytosol)
   Genes: CL_bin_27_GM000731 or CL_bin_27_GM000741 or CL_bin_27_GM001163 or CL_bin_27_GM001551 or (CL_bin_27_GM000508 and CL_bin_27_GM000731 and CL_bin_27_GM001195)

38. Nucleoside-triphosphatase (CTP) (NTP5), EC 3.6.1.15, 3.6.1.5
   CTP + H2O -> CDP + H+ + Phosphate  (cytosol)
   Genes: CL_bin_27_GM000741

39. Nucleoside triphosphate pyrophosphorylase (gtp) (NTPP2), EC 3.6.1.-, 3.6.1.8, 3.6.1.9
   GTP + H2O -> GMP + H+ + Diphosphate  (cytosol)
   Genes: CL_bin_27_GM001580

40. Nucleoside triphosphate pyrophosphorylase (ctp) (NTPP4), EC 3.6.1.65, 3.6.1.8, 3.6.1.9
   CTP + H2O -> CMP + H+ + Diphosphate  (cytosol)
   Genes: CL_bin_27_GM001580

41. Nucleoside triphosphate pyrophosphorylase (atp) (NTPP6), EC 3.6.1.8, 3.6.1.9
   ATP + H2O -> AMP + H+ + Diphosphate  (cytosol)
   Genes: CL_bin_27_GM001580

42. Nucleoside triphosphate pyrophosphorylase (dttp) (NTPP7), EC 3.6.1.19, 3.6.1.9
   DTTP + H2O -> DTMP + H+ + Diphosphate  (cytosol)
   Genes: CL_bin_27_GM001580

43. DTMP kinase (DTMPK), EC 2.7.4.12, 2.7.4.13, 2.7.4.9
   ATP + DTMP <-> ADP + DTDP  (cytosol)

44. 5'-nucleotidase (dTMP) (NTD5), EC 3.1.3.35, 3.1.3.5, 3.1.3.89
   DTMP + H2O -> Phosphate + Thymidine  (cytosol)
   Genes: CL_bin_27_GM000684 or CL_bin_27_GM000968 or CL_bin_27_GM001437

45. Thymidine kinase (ATP:thymidine) (TMDK1), EC 2.7.1.145, 2.7.1.21
   ATP + Thymidine -> ADP + DTMP + H+  (cytosol)
   Genes: CL_bin_27_GM000685

46. Pyruvate kinase(2) (PYK2), EC 2.7.1.40
   H+ + Phosphoenolpyruvate + UDP -> Pyruvate + UTP  (cytosol)

47. Nucleoside triphosphate pyrophosphorylase (utp) (NTPP8), EC 3.6.1.8, 3.6.1.9
   H2O + UTP -> H+ + Diphosphate + UMP  (cytosol)
   Genes: CL_bin_27_GM001580

48. 5'-nucleotidase (UMP) (NTD2), EC 3.1.3.5
   H2O + UMP -> Phosphate + Uridine  (cytosol)
   Genes: CL_bin_27_GM000684 or CL_bin_27_GM000968 or CL_bin_27_GM001437

49. Uridine kinase  ATPUridine (URIK1), EC 2.7.1.213, 2.7.1.48
   ATP + Uridine -> ADP + H+ + UMP  (cytosol)
   Genes: CL_bin_27_GM000676 or CL_bin_27_GM001275

50. UMP kinase (UMPK), EC 2.7.4.14, 2.7.4.22, 2.7.4.4
   ATP + UMP <-> ADP + UDP  (cytosol)
   Genes: CL_bin_27_GM001236 or CL_bin_27_GM001385

51. Uridine kinase (GTP:Uridine) (URIK2), EC 2.7.1.48
   GTP + Uridine -> GDP + H+ + UMP  (cytosol)
   Genes: CL_bin_27_GM000676 or CL_bin_27_GM001275

52. Ribonucleoside triphosphate reductase  UTP (RNTR4), EC 1.17.4.2
   Reduced thioredoxin + UTP -> DUTP + H2O + Oxidized thioredoxin  (cytosol)
   Genes: CL_bin_27_GM001411

53. DUTP diphosphatase (DUTPDP), EC 3.6.1.-, 3.6.1.23, 3.6.1.9
   DUTP + H2O -> DUMP + H+ + Diphosphate  (cytosol)
   Genes: CL_bin_27_GM000861

54. 5'-nucleotidase (dUMP) (NTD1), EC 3.1.3.5, 3.1.3.89
   DUMP + H2O -> Deoxyuridine + Phosphate  (cytosol)
   Genes: CL_bin_27_GM000684 or CL_bin_27_GM000968 or CL_bin_27_GM001437

55. Deoxyuridine kinase (ATP:Deoxyuridine) (DURIK1), EC 2.7.1.145, 2.7.1.21
   ATP + Deoxyuridine -> ADP + DUMP + H+  (cytosol)
   Genes: CL_bin_27_GM000685

56. Thymidylate synthase (TMDS), EC 2.1.1.45
   DUMP + 5,10-Methylenetetrahydrofolate -> 7,8-Dihydrofolate + DTMP  (cytosol)
   Genes: CL_bin_27_GM001186

57. Uridylate kinase (dUMP) (URIDK2r), EC 2.7.4.13, 2.7.4.4, 2.7.4.9
   ATP + DUMP <-> ADP + DUDP  (cytosol)
   Genes: CL_bin_27_GM001236

58. Ribonucleoside-diphosphate reductase (ADP) (RNDR1), EC 1.17.4.1
   ADP + Reduced thioredoxin -> DADP + H2O + Oxidized thioredoxin  (cytosol)
   Genes: CL_bin_27_GM000771 or CL_bin_27_GM000772 or CL_bin_27_GM001216

59. Deoxyadenylate kinase (DADK), EC 2.7.4.11, 2.7.4.13, 2.7.4.3
   ATP + DAMP <-> ADP + DADP  (cytosol)
   Genes: CL_bin_27_GM001396

60. Ribonucleoside-diphosphate reductase (GDP) (RNDR2), EC 1.17.4.1
   GDP + Reduced thioredoxin -> DGDP + H2O + Oxidized thioredoxin  (cytosol)
   Genes: CL_bin_27_GM000771 or CL_bin_27_GM000772 or CL_bin_27_GM001216

61. Deoxyguanylate kinase (dGMP:ATP) (DGK1), EC 2.7.4.12, 2.7.4.13, 2.7.4.8
   ATP + DGMP <-> ADP + DGDP  (cytosol)
   Genes: CL_bin_27_GM001048

62. Ribonucleoside-diphosphate reductase (UDP) (RNDR4), EC 1.17.4.1
   Reduced thioredoxin + UDP -> DUDP + H2O + Oxidized thioredoxin  (cytosol)
   Genes: CL_bin_27_GM000771 or CL_bin_27_GM000772 or CL_bin_27_GM001216

63. Ribonucleoside triphosphate reductase  ATP (RNTR1), EC 1.17.4.2
   ATP + Reduced thioredoxin -> DATP + H2O + Oxidized thioredoxin  (cytosol)
   Genes: CL_bin_27_GM001411

64. DATP amine hydrolysis (spontaneous) (DATPHs)
   DATP + H2O + H+ -> DITP(4-) + Ammonium  (cytosol)
   Genes: none (spontaneous)

65. Nucleoside triphosphate pyrophosphorylase (ditp) (NTPP10), EC 3.6.1.-, 3.6.1.66
   DITP(4-) + H2O -> DIMP C10H12N4O7P + H+ + Diphosphate  (cytosol)
   Genes: CL_bin_27_GM000745 or CL_bin_27_GM001580

66. 5'-nucleotidase (dIMP) (NTD12)
   DIMP C10H12N4O7P + H2O -> Deoxyinosine + Phosphate  (cytosol)

67. Nucleoside triphosphate pyrophosphorylase (datp) (NTPP5), EC 3.6.1.19, 3.6.1.9
   DATP + H2O -> DAMP + H+ + Diphosphate  (cytosol)
   Genes: CL_bin_27_GM001580

68. 5'-nucleotidase (dAMP) (NTD6), EC 3.1.3.5, 3.1.3.89
   DAMP + H2O -> Deoxyadenosine + Phosphate  (cytosol)
   Genes: CL_bin_27_GM000684 or CL_bin_27_GM000968

69. Ribonucleoside triphosphate reductase  GTP (RNTR2), EC 1.17.4.2
   GTP + Reduced thioredoxin -> DGTP + H2O + Oxidized thioredoxin  (cytosol)
   Genes: CL_bin_27_GM001411

70. Nucleoside triphosphate pyrophosphorylase (dgtp) (NTPP1), EC 3.6.1.-, 3.6.1.19, 3.6.1.9
   DGTP + H2O -> DGMP + H+ + Diphosphate  (cytosol)
   Genes: CL_bin_27_GM001580

71. 5'-nucleotidase (dGMP) (NTD8), EC 3.1.3.5, 3.1.3.89
   DGMP + H2O -> Deoxyguanosine + Phosphate  (cytosol)
   Genes: CL_bin_27_GM000684 or CL_bin_27_GM000968

72. Nucleoside triphosphate tripolyhydrolase (NTPTP1), EC 3.1.5.1
   DGTP + H2O -> Deoxyguanosine + Inorganic triphosphate  (cytosol)
   Genes: CL_bin_27_GM001515

73. Ribonucleoside triphosphate reductase  CTP (RNTR3), EC 1.17.4.2
   CTP + Reduced thioredoxin -> DCTP + H2O + Oxidized thioredoxin  (cytosol)
   Genes: CL_bin_27_GM001411

74. DCTP deaminase (DCTPD), EC 3.5.4.13
   DCTP + H2O + H+ -> DUTP + Ammonium  (cytosol)
   Genes: CL_bin_27_GM001623

75. Nucleoside triphosphate pyrophosphorylase (dctp) (NTPP3), EC 3.6.1.12, 3.6.1.65, 3.6.1.9
   DCTP + H2O -> DCMP + H+ + Diphosphate  (cytosol)
   Genes: CL_bin_27_GM001580

76. 5'-nucleotidase (dCMP) (NTD3), EC 3.1.3.5, 3.1.3.89
   DCMP + H2O -> Deoxycytidine + Phosphate  (cytosol)
   Genes: CL_bin_27_GM000684 or CL_bin_27_GM000968

77. Deoxycytidine deaminase (DCYTD), EC 3.5.4.5
   Deoxycytidine + H2O + H+ -> Deoxyuridine + Ammonium  (cytosol)
   Genes: CL_bin_27_GM001623